A KEGG organism pathway
Organism: Sphingopyxis sp. EG6 (Prokaryotes > Bacteria > Alphaproteobacteria > Sphingopyxis)
Projected from a reference pathway through KEGG orthologs, so not all of it need apply to this organism.
Only part of this genome's gene assignments is listed here.

## Genes
- SPYCW_1683: transitional endoplasmic reticulum ATPase [K13525]
- SPYCW_2001: heat shock protein Hsp20 [K13993]

This pathway is Protein processing in endoplasmic reticulum - Sphingopyxis sp. EG6.
KEGG pathway speg04141
Class: Genetic Information Processing > Folding, sorting and degradation

The endoplasmic reticulum (ER) is a subcellular organelle where proteins are folded with the help of lumenal chaperones. Newly synthesized peptides enter the ER via the sec61 pore and are glycosylated. Correctly folded proteins are packaged into transport vesicles that shuttle them to the Golgi complex. Misfolded proteins are retained within the ER lumen in complex with molecular chaperones. Proteins that are terminally misfolded bind to BiP and are directed toward degradation through the proteasome in a process called ER-associated degradation (ERAD). Accumulation of misfolded proteins in the ER causes ER stress and activates a signaling pathway called the unfolded protein response (UPR). In certain severe situations, however, the protective mechanisms activated by the UPR are not sufficient to restore normal ER function and cells die by apoptosis.
